One subsystem of 2702.96 (emmamglass/bacterialvaginosis_interactions), a genome-scale metabolic model of Gardnerella vaginalis: 11 reactions and 10 genes.
The model file names no subsystems; reactions are grouped by the subsystem or pathway that their identifiers have in BiGG, VMH, KEGG or MetaCyc, so a group may be only a fragment of its pathway.
Gene identifiers with a prefix, such as ckp:ckrop_1905, appear to be sequence matches in KEGG and can belong to other species.

reaction | equation | compartment | EC | gene rule | PMID
(S)-4-Amino-5-oxopentanoate 4,5-aminomutase | L-Glutamate1-semialdehyde <-> 5-Aminolevulinate | cytosol | 5.4.3.8 | ckp:ckrop_1905 | -
CobT | Dimethylbenzimidazole + Nicotinate ribonucleotide <-> Niacin + alpha-Ribazole 5'-phosphate + H+ | cytosol | 2.4.2.21 | bpsa:BBU_1201 or bpl:BURPS1106A_1037 | -
precorrin-8X methylmutase | Cobalt-precorrin 8 <-> Cobyrinate + H+ | cytosol | 5.4.1.2, 5.4.99.60 | oni:Osc7112_1118 | -
Precorrin 8X 11,12-methylmutase | Precorrin 8 + 3 H+ <-> Hydrogenobyrinate | cytosol | 5.4.1.2, 5.4.99.61 | oni:Osc7112_1118 | -
Coproporphyrinogen-Iii:S-Adenosyl-L-Methionine Oxidoreductase(Decarboxylating) | CoproporphyrinogenIII + 2 S-Adenosyl-L-methionine <-> ProtoporphyrinogenIX + 2 5'-Deoxyadenosine + 2 CO2 + 2 L-Methionine | cytosol | 1.3.98.3, 1.3.99.22 | dfo:Dform_00671 | -
Protoporphyrinogen Oxidase | 3 O2 + ProtoporphyrinogenIX <-> 3 H2O2 + Protoporphyrin | cytosol | 1.3.3.4 | - | -
Magnesium-protoporphyrin IX chelatase | Mg + Protoporphyrin + H2O + ATP <-> Mg-protoporphyrin IX + ADP + Phosphate + 3 H+ | cytosol | 6.6.1.1 | mka:MK0192 | -
Anaerobic Cobalt Chelatase | Co2+ + Sirohydrochlorin <-> Cobalt-precorrin 2 + 2 H+ | cytosol | 4.99.1.3 | kal:KALB_1452 | -
adenosylcobyric acid synthase (glutamine-hydrolysing) | Adenosyl cobyrinate diamide + 4 H2O + 4 ATP + 4 L-Glutamine <-> Adenosylcobyric acid + 4 ADP + 4 Phosphate + 4 L-Glutamate + 4 H+ | cytosol | 6.3.5.10 | pseh:XF36_07870 | -
Ferroxidase, Iron Ii:Oxygen Oxidoreductase | 4 Fe2+ + O2 + 4 H+ <-> 4 fe3 + 2 H2O | cytosol | 1.16.3.1 | cnc:CNE_1c21530 | -
S-Adenosyl-L-Methionine:Cobalt-Precorrin-5B (C1)-Methyltransferase | Cobalt-precorrin 5B + S-Adenosyl-L-methionine <-> Cobalt-precorrin 6 + S-Adenosyl-homocysteine + H+ | cytosol | 2.1.1.195 | pth:PTH_0951 | -

Genes: mka:MK0192, ckp:ckrop_1905, bpsa:BBU_1201, bpl:BURPS1106A_1037, oni:Osc7112_1118, dfo:Dform_00671, kal:KALB_1452, pseh:XF36_07870, cnc:CNE_1c21530, pth:PTH_0951

Subsystem: Porphyrin and chlorophyll metabolism